Lactobacillus aviarius strain UMNLAv12 (Tjmoutinho/Lactobacillus): Alanine, aspartate and glutamate metabolism
Organism: Ligilactobacillus aviarius
6 reactions and 6 genes.
The model file names no subsystems; reactions are grouped by the subsystem or pathway that their identifiers have in BiGG, VMH, KEGG or MetaCyc, so a group may be only a fragment of its pathway.

- H2O + 2 ATP + CO2 + NH3 <=> 2 ADP + Phosphate + 3 H+ + Carbamoylphosphate in the cytosol. Carbon-dioxide:ammonia ligase (ADP-forming,carbamate-phosphorylating) (EC 6.3.4.16, 6.3.4.16-), encoded by 1606__SBML_DOT<SBML_DOT__peg_._194.
- 2-Oxoglutarate + L-Aspartate <=> L-Glutamate + Oxaloacetate in the cytosol. L-Aspartate:2-oxoglutarate aminotransferase (EC 2.6.1.1), encoded by 1606__SBML_DOT<SBML_DOT__peg_._445.
- ATP + NH3 + L-Glutamate => ADP + Phosphate + L-Glutamine + H+ in the cytosol. L-Glutamate:ammonia ligase (ADP-forming) (EC 6.3.1.2), encoded by 1606__SBML_DOT<SBML_DOT__peg_._270.
- H2O + L-Glutamine => NH3 + L-Glutamate in the cytosol. L-Glutamine amidohydrolase (EC 3.5.1.2, 3.5.1.38, 6.3.5.4), encoded by 1606__SBML_DOT<SBML_DOT__peg_._176.
- L-Glutamate + H+ => CO2 + GABA in the cytosol. L-glutamate 1-carboxy-lyase (4-aminobutanoate-forming) (EC 4.1.1.15), encoded by 1606__SBML_DOT<SBML_DOT__peg_._1292 or 1606__SBML_DOT<SBML_DOT__peg_._174.
- NADPH + 2-Oxoglutarate + L-Glutamine + H+ => NADP + 2 L-Glutamate in the cytosol. L-Glutamate:NADP+ oxidoreductase (transaminating) (EC 1.4.1.13), no gene assigned.

Genes: 1606__SBML_DOT<SBML_DOT__peg_._270, 1606__SBML_DOT<SBML_DOT__peg_._194, 1606__SBML_DOT<SBML_DOT__peg_._176, 1606__SBML_DOT<SBML_DOT__peg_._445, 1606__SBML_DOT<SBML_DOT__peg_._1292, 1606__SBML_DOT<SBML_DOT__peg_._174